One subsystem of Model Exported from COBRA Toolbox (hongzhonglu/yeast_GEM_multi_omics_analysis), a genome-scale metabolic model of Saccharomyces cerevisiae S288C: 68 reactions and 44 genes.

- 3',5'-cyclic AMP + H2O → AMP + H+ in the cytoplasm. 3',5'-cyclic-nucleotide phosphodiesterase, encoded by PDE1 [YGL248W] or PDE2 [YOR360C].
- AMP + H+ + H2O → ammonium + IMP in the cytoplasm. adenosine monophosphate deaminase, encoded by AMD1 [YML035C].
- GTP + IMP + L-aspartate → adenylo-succinate + GDP + 2 H+ + phosphate in the cytoplasm. adenylosuccinate synthase, encoded by ADE12 [YNL220W].
- adenylo-succinate ⇌ AMP + fumarate in the cytoplasm. adenylosuccinate lyase, encoded by ADE13 [YLR359W].
- H2O + IMP + NAD → H+ + NADH + xanthosine-5-phosphate in the cytoplasm. IMP dehydrogenase, encoded by IMD2 [YHR216W] or IMD3 [YLR432W] or IMD4 [YML056C].
- ATP + H2O + L-glutamine + xanthosine-5-phosphate → AMP + diphosphate + GMP + 2 H+ + L-glutamate in the cytoplasm. GMP synthase, encoded by GUA1 [YMR217W].
- ATP + GMP → ADP + GDP in the cytoplasm. guanylate kinase, encoded by GUK1 [YDR454C].
- dATP + GMP ⇌ dADP + GDP in the cytoplasm. guanylate kinase (GMP:dATP), encoded by GUK1 [YDR454C].
- ATP + dADP → ADP + dATP in the cytoplasm. nucleoside diphosphate kinase, encoded by YNK1 [YKL067W].
- dATP + H+ + H2O → ammonium + dITP in the cytoplasm. dATP deamination, no gene assigned.
- ATP + dIDP ⇌ ADP + dITP in the cytoplasm. nucleoside diphosphate kinase, encoded by YNK1 [YKL067W].
- dATP + H2O → dAMP + diphosphate + H+ in the cytoplasm. Inosine triphosphate pyrophosphatase (ITPase) (Inosine triphosphatase) (EC 3.6.1.9) (Hydroxylaminopurine sensitivity protein 1) (Non-canonical purine NTP pyrophosphatase) (Non-standard purine NTP pyrophosphatase) (Nucleoside-triphosphate diphosphatase) (Nucleoside-triphosphate pyrophosphatase) (NTPase), encoded by HAM1 [YJR069C]. added after new annotation (PR #142)
- dAMP + H2O → 2'-deoxyadenosine + phosphate in the cytoplasm. 5'-nucleotidase (dAMP), encoded by YGK1 [YGL101W] or YBR242W.
- ATP + dAMP ⇌ ADP + dADP in the cytoplasm. deoxyadenylate kinase, encoded by FAP7 [YDL166C].
- dADP + H+ + H2O → ammonium + dIDP in the cytoplasm. dADP deamination, no gene assigned.
- dATP + H2O → dADP + H+ + phosphate in the cytoplasm. Endopolyphosphatase (EC 3.6.1.10) (Deoxyadenosine triphosphate phosphohydrolase) (dATP phosphohydrolase) (EC 3.6.1.-) (Exopolyphosphatase) (EC 3.6.1.11) (Phosphate metabolism protein 5), encoded by PPN1 [YDR452W]. added after new annotation (PR #142)
- H2O + xanthosine-5-phosphate → phosphate + xanthosine in the cytoplasm. 5'-nucleotidase (XMP), no gene assigned.
- phosphoribosyl-formamido-carboxamide ⇌ H2O + IMP in the cytoplasm. inosine monophosphate cyclohydrolase, encoded by ADE16 [YLR028C] or ADE17 [YMR120C].
- AMP + ATP → 2 ADP in the cytoplasm. adenylate kinase, encoded by FAP7 [YDL166C] or ADK1 [YDR226W].
- AMP + ATP → 2 ADP in the cytoplasm. adenylate kinase, encoded by ADK2 [YER170W].
- AMP + GTP ⇌ ADP + GDP in the cytoplasm. adenylate kinase (GTP), encoded by ADK2 [YER170W].
- ADP + ATP + H+ → P(1),P(4)-bis(5'-adenosyl) tetraphosphate + phosphate in the cytoplasm. ATP adenylyltransferase, encoded by APA2 [YDR530C].
- ADP + GTP + H+ → P1-(5'-adenosyl),P4-(5'-guanosyl) tetraphosphate + phosphate in the cytoplasm. ATP adenylyltransferase, encoded by APA1 [YCL050C].
- GDP + GTP + H+ → P(1),P(4)-bis(5'-guanosyl) tetraphosphate + phosphate in the cytoplasm. ATP adenylyltransferase, encoded by APA1 [YCL050C].
- ATP + GDP → ADP + GTP in the cytoplasm. nucleoside diphosphate kinase, encoded by YNK1 [YKL067W].
- GTP + H2O → GDP + H+ + phosphate in the cytoplasm. nucleoside triphosphatase, encoded by FUN12 [YAL035W] or DNM1 [YLL001W] or YND1 [YER005W].
- GDP + H2O → GMP + H+ + phosphate in the cytoplasm. nucleoside-diphosphatase (GDP), Golgi, encoded by GDA1 [YEL042W].
- H2O + L-glutamine + PRPP → 5-phosphoribosylamine + diphosphate + L-glutamate in the cytoplasm. phosphoribosylpyrophosphate amidotransferase, encoded by ADE4 [YMR300C].
- 5-phosphoribosylamine + ATP + L-glycine → 5-phospho-ribosyl-glycineamide + ADP + H+ + phosphate in the cytoplasm. phosphoribosylglycinamidine synthetase, encoded by ADE57 [YGL234W].
- 10-formyl-THF + 5-phospho-ribosyl-glycineamide → 5'-phosphoribosyl-N-formylglycineamide + H+ + THF in the cytoplasm. glycinamide ribotide transformylase, encoded by ADE8 [YDR408C].
- 5'-phosphoribosyl-N-formylglycineamide + ATP + H2O + L-glutamine → 5'-phosphoribosyl-N-formylglycineamidine + ADP + H+ + L-glutamate + phosphate in the cytoplasm. 5'-phosphoribosylformyl glycinamidine synthetase, encoded by ADE6 [YGR061C].
- 5'-phosphoribosyl-N-formylglycineamidine + ATP → 5'-phosphoribosyl-5-aminoimidazole + ADP + H+ + phosphate in the cytoplasm. phopshoribosylaminoimidazole synthetase, encoded by ADE57 [YGL234W]. MetaNetX ID curated (PR #220) | alternative MetaNetX ID MNXR108734 (PR #220) | model.S(601,678) curated (PR #222)
- 5'-phosphoribosyl-5-aminoimidazole + CO2 → H+ + phosphoribosyl-carboxy-aminoimidazole in the cytoplasm. phosphoribosylaminoimidazole-carboxylase, encoded by ADE2 [YOR128C]. alternative MetaNetX ID MNXR136160 (PR #220) | KEGG ID curated (PR #220) | alternative KEGG ID "R07404, R7405" (PR #220) | model.S(288,700) curated (PR #222) | model.S(324,700) curated (PR #222) | model.S(610,700) curated (PR #222) | model.S(1035,700) curated (PR #222)
- ATP + L-aspartate + phosphoribosyl-carboxy-aminoimidazole → 5'-phosphoribosyl-4-(N-succinocarboxamide)-5-aminoimidazole + ADP + 2 H+ + phosphate in the cytoplasm. phosphoribosyl amino imidazolesuccinocarbozamide synthetase, encoded by ADE1 [YAR015W]. model.S(601,697) curated (PR #222)
- 5'-phosphoribosyl-4-(N-succinocarboxamide)-5-aminoimidazole → AICAR + fumarate in the cytoplasm. adenylosuccinate lyase (AICAR), encoded by ADE13 [YLR359W].
- 10-formyl-THF + AICAR ⇌ phosphoribosyl-formamido-carboxamide + THF in the cytoplasm. phosphoribosylaminoimidazolecarboxamide formyltransferase, encoded by ADE16 [YLR028C] or ADE17 [YMR120C].
- ATP + H+ + TRX1 → dATP + H2O + TRX1 disulphide in the cytoplasm. ribonucleoside-triphosphate reductase (ATP), encoded by TRX2 [YGR209C]. alternative MetaNetX ID MNXR137376 (PR #220) | model.S(601,741) curated (PR #222)
- GTP + H+ + TRX1 → dGTP + H2O + TRX1 disulphide in the cytoplasm. ribonucleoside-triphosphate reductase (GTP), encoded by TRX2 [YGR209C]. alternative MetaNetX ID MNXR137377 (PR #220) | model.S(601,743) curated (PR #222)
- dGTP + H2O → dGDP + H+ + phosphate in the cytoplasm. nucleoside-triphosphatase (dGTP), no gene assigned.
- ATP + dGMP ⇌ ADP + dGDP in the cytoplasm. deoxyguanylate kinase (dGMP:ATP), encoded by GUK1 [YDR454C].
- ATP + dGDP → ADP + dGTP in the cytoplasm. nucleoside diphosphate kinase, encoded by YNK1 [YKL067W].
- dGTP + H2O → dGMP + diphosphate + H+ in the cytoplasm. 2'-Deoxyguanosine 5'-triphosphate diphosphohydrolase, encoded by HAM1 [YJR069C]. added after new annotation (PR #142)
- dGMP + H2O → 2'-deoxyguanosine + phosphate in the cytoplasm. 5'-nucleotidase (dGMP), encoded by YGK1 [YGL101W] or YBR242W.
- dGDP + H2O → dGMP + H+ + phosphate in the cytoplasm. nucleoside-diphosphatase (dGDP), no gene assigned.
- ADP + H+ + TRX1 → dADP + H2O + TRX1 disulphide in the cytoplasm. ribonucleotide reductase, encoded by RNR1 [YER070W] or RNR4 [YGR180C] or RNR3 [YIL066C] or RNR2 [YJL026W]. alternative MetaNetX ID MNXR137337 (PR #220) | model.S(601,745) curated (PR #222)
- ADP + H+ + TRX1 → dADP + H2O + TRX1 disulphide in the cytoplasm. ribonucleotide reductase, encoded by RNR1 [YER070W] or RNR4 [YGR180C] or RNR3 [YIL066C] or RNR2 [YJL026W]. alternative MetaNetX ID MNXR137337 (PR #220) | model.S(607,746) curated (PR #222)
- GDP + H+ + TRX1 → dGDP + H2O + TRX1 disulphide in the cytoplasm. ribonucleotide reductase, encoded by RNR1 [YER070W] or RNR4 [YGR180C] or RNR3 [YIL066C] or RNR2 [YJL026W]. alternative MetaNetX ID MNXR137338 (PR #220) | model.S(601,749) curated (PR #222)
- GDP + H+ + TRX1 → dGDP + H2O + TRX1 disulphide in the cytoplasm. ribonucleotide reductase, encoded by RNR1 [YER070W] or RNR4 [YGR180C] or RNR3 [YIL066C] or RNR2 [YJL026W]. alternative MetaNetX ID MNXR137338 (PR #220) | model.S(607,750) curated (PR #222)
- 9H-xanthine + PRPP → diphosphate + xanthosine-5-phosphate in the cytoplasm. xanthine phosphoribosyltransferase, encoded by XPT1 [YJR133W].
- AMP + H2O → adenosine + phosphate in the cytoplasm. 5'-nucleotidase (AMP), no gene assigned.
- adenosine + ATP → ADP + AMP + H+ in the cytoplasm. adenosine kinase, encoded by ADO1 [YJR105W].
- adenosine + phosphate ⇌ adenine + alpha-D-ribose 1-phosphate(2-) in the cytoplasm. adenosine phosphorylase, encoded by PNP1 [YLR209C]. New rxns from databases curation (PR #304)
- adenine + PRPP → AMP + diphosphate in the cytoplasm. adenine phosphoribosyltransferase, encoded by APT2 [YDR441C] or APT1 [YML022W].
- ATP + H+ + H2O → ammonium + ITP in the cytoplasm. ATP deamination, no gene assigned.
- ADP + H+ + H2O → ammonium + IDP in the cytoplasm. ADP deamination, no gene assigned.
- ATP + IDP → ADP + ITP in the cytoplasm. nucleoside diphosphate kinase, encoded by YNK1 [YKL067W].
- ATP + inosine → ADP + H+ + IMP in the cytoplasm. insosine kinase, no gene assigned.
- H2O + ADP-ribose ⇌ AMP + 2 H+ + D-ribofuranose 5-phosphate in the cytoplasm. ADP-ribose pyrophosphatase (EC 3.6.1.13) (ADP-ribose diphosphatase) (ADP-ribose phosphohydrolase) (Adenosine diphosphoribose pyrophosphatase) (ADPR-PPase), encoded by YSA1 [YBR111C]. added after new annotation (PR #142)
- H2O + ribonucleoside 5'-triphosphate → diphosphate + H+ + ribonucleoside 5'-phosphate in the cytoplasm. nucleoside-triphosphate diphosphohydrolase, encoded by HAM1 [YJR069C]. added after new annotation (PR #142)
- dTTP + H2O → diphosphate + dTMP + H+ in the cytoplasm. dTTP diphosphohydrolase, encoded by HAM1 [YJR069C]. added after new annotation (PR #142)
- H2O + 2'-deoxyribonucleoside 5'-triphosphate ⇌ diphosphate + H+ + 2'-deoxyribonucleoside 5'-phosphate in the cytoplasm. Inosine triphosphate pyrophosphatase (ITPase) (Inosine triphosphatase) (EC 3.6.1.9) (Hydroxylaminopurine sensitivity protein 1) (Non-canonical purine NTP pyrophosphatase) (Non-standard purine NTP pyrophosphatase) (Nucleoside-triphosphate diphosphatase) (Nucleoside-triphosphate pyrophosphatase) (NTPase), encoded by HAM1 [YJR069C]. added after new annotation (PR #142)
- H2O + polyphosphate ⇌ H+ + 2 phosphate in the cytoplasm. Polyphosphate phosphohydrolase, encoded by PPX1 [YHR201C] or PPN1 [YDR452W]. added after new annotation (PR #142)
- H2O + guanosine 2'-monophosphate → guanosine + phosphate in the cytoplasm. alkaline phosphatase, no gene assigned.
- ATP + guanosine → ADP + GMP + H+ in the cytoplasm. guanosine kinase, no gene assigned.
- H2O + 3'-GMP → guanosine + phosphate in the cytoplasm. Guanosine 3'-phosphate phosphohydrolase, no gene assigned.
- H2O + 3'-AMP → adenosine + phosphate in the cytoplasm. adenosine 3'-phosphate phosphohydrolase, no gene assigned.
- H2O + triphosphate → diphosphate + phosphate in the cytoplasm. Triphosphate phosphohydrolase, encoded by PPX1 [YHR201C] or PPN1 [YDR452W].
- adenosine 2'-phosphate + H2O → adenosine + phosphate in the cytoplasm. alkaline phosphatase, no gene assigned.

Genes: PDE1, PDE2, ADE6, APT2, APT1, ADO1, AMD1, FAP7, ADK1, ADK2, ADE13, ADE12, APA2, APA1, GUK1, ADE8, GUA1, IMD2, IMD3, IMD4, ADE16, ADE17, YNK1, FUN12, DNM1, YND1, GDA1, ADE57, ADE1, ADE2, ADE4, TRX2, RNR1, RNR4, RNR3, RNR2, XPT1, YGK1, YBR242W, YSA1, HAM1, PPX1, PPN1, PNP1

Subsystem: Purine metabolism